Path2Models BMID000000141712: Dioxin degradation
Organism: Enterococcus faecium (strain Aus0004)
3 reactions and 3 genes.
The model assigns no subsystems; reactions are grouped by the KEGG pathway of their KEGG reaction, so a group may be only a fragment of its pathway. Arrows are two-way because the pipeline did not curate directions.

- H(+) + NADH(2-) + acetyl-CoA(4-) <=> CoA + acetaldehyde + NAD(+) in the intracellular. acetaldehyde:NAD+ oxidoreductase (CoA-acetylating) (EC 1.2.1.10), encoded by EFAU004_00239.
- pyruvate + acetaldehyde <=> 4-hydroxy-2-oxopentanoate in the intracellular. 4-hydroxy-2-oxopentanoate pyruvate-lyase (acetaldehyde-forming) (EC 4.1.3.39), encoded by EFAU004_01964.
- (3E)-2-oxohex-3-enedioate <=> (3E)-2-oxohex-3-enedioate in the intracellular. R03966 (EC 5.3.2.-, 5.3.2.6), encoded by EFAU004_01302.